One subsystem of Citrobacter_freundii_UCI_32_SEED_model (linsalrob/Genotype-Phenotype-Modeling), a genome-scale metabolic model of Citrobacter freundii UCI 32: 9 reactions and 8 genes.
The model file names no subsystems; reactions are grouped by the subsystem or pathway that their identifiers have in BiGG, VMH, KEGG or MetaCyc, so a group may be only a fragment of its pathway.

1. N-Succinyl-LL-2,6-diaminoheptanedioate amidohydrolase, EC 3.5.1.18
   N-Succinyl-L-2,6-diaminopimelate + H2O ⇌ LL-2,6-Diaminopimelate + Succinate  (cytosol_0)
   Genes: kb|g.212103.CDS.3471

2. LL-2,6-Diaminoheptanedioate 2-epimerase, EC 5.1.1.7
   LL-2,6-Diaminopimelate ⇌ meso-2,6-Diaminopimelate  (cytosol_0)
   Genes: kb|g.212103.CDS.4346

3. UDP-N-acetylmuramoyl-L-alanyl-D-glutamate:meso-2,6-, EC 6.3.2.13
   ATP + UDP-N-acetylmuramoyl-L-alanyl-D-glutamate + meso-2,6-Diaminopimelate → H+ + Phosphate + UDP-N-acetylmuramoyl-L-alanyl-D-gamma-glutamyl-meso-2-6-diaminopimelate + ADP  (cytosol_0)
   Genes: kb|g.212103.CDS.428

4. UDP-N-acetylmuramoyl-L-alanyl-D-glutamyl-meso-2,6-, EC 6.3.2.10
   ATP + UDP-N-acetylmuramoyl-L-alanyl-D-gamma-glutamyl-meso-2-6-diaminopimelate + Ala-Ala → H+ + Phosphate + ADP + UDP-N-acetylmuramoyl-L-alanyl-D-glutamyl-6-carboxy-L-lysyl-D-alanyl- D-alanine  (cytosol_0)
   Genes: kb|g.212103.CDS.550

5. meso-2,6-Diaminoheptanedioate carboxy-lyase, EC 4.1.1.20
   H+ + meso-2,6-Diaminopimelate ⇌ CO2 + L-Lysine  (cytosol_0)
   Genes: kb|g.212103.CDS.2985

6. N-Succinyl-L-2,6-diaminoheptanedioate:2-ocoglytarate, EC 2.6.1.17
   N-Succinyl-L-2,6-diaminopimelate + 2-Oxoglutarate ⇌ L-Glutamate + N-Succinyl-L-2-amino-6-oxopimelate  (cytosol_0)
   Genes: kb|g.212103.CDS.3948

7. Succinyl-CoA:2,3,4,5-tetrahydropyridine-2,6-dicarboxylate, EC 2.3.1.117
   CoA + N-Succinyl-L-2-amino-6-oxopimelate → Succinyl-CoA + H2O + tetrahydrodipicolinate  (cytosol_0)
   Genes: kb|g.212103.CDS.587

8. 2,3,4,5-Tetrahydrodipicolinate:NADP+ oxidoreductase, EC 1.3.1.26
   NADP + tetrahydrodipicolinate ⇌ Dihydrodipicolinate + H+ + NADPH  (cytosol_0)
   Genes: kb|g.212103.CDS.87

9. rxn03012, EC 3.5.99.-
   L-2-Amino-6-oxopimelate → H+ + H2O + tetrahydrodipicolinate  (cytosol_0)
   Genes: unknown gene

Subsystem: Lysine biosynthesis